Pathway: RNA degradation - Lactococcus sp. KTH0-1S
KEGG pathway lakt03018
Organism: Lactococcus sp. KTH0-1S (Prokaryotes > Bacteria > Bacilli > Lactococcus)
Derived from the reference map by orthology, which does not show that the pathway is active here.
Only part of this genome's gene assignments is listed here.
Class: Genetic Information Processing > Folding, sorting and degradation

The correct processing, quality control and turnover of cellular RNA molecules are critical to many aspects in the expression of genetic information. In eukaryotes, two major pathways of mRNA decay exist and both pathways are initiated by poly(A) shortening of the mRNA. In the 5' to 3' pathway, this is followed by decapping which then permits the 5' to 3' exonucleolytic degradation of transcripts. In the 3' to 5' pathway, the exosome, a large multisubunit complex, plays a key role. The exosome exists in archaeal cells, too. In bacteria, endoribonuclease E, a key enzyme involved in RNA decay and processing, organizes a protein complex called degradosome. RNase E or R interacts with the phosphate-dependent exoribonuclease polynucleotide phosphorylase, DEAD-box helicases, and additional factors in the RNA-degrading complex.

## Genes
- pfkA (ACRYLU_06630): 6-phosphofructokinase 1 [K00850; EC 2.7.1.11]
- pnp (ACRYLU_09195): polyribonucleotide nucleotidyltransferase [K00962; EC 2.7.7.8]
- recQ (ACRYLU_08955): ATP-dependent DNA helicase RecQ [K03654; EC 5.6.2.4]
- dnaK (ACRYLU_04880): molecular chaperone DnaK [K04043]
- groL (ACRYLU_01960): chaperonin GroEL [K04077; EC 5.6.1.7]
